De Novo Triacylglycerol Biosynthesis TG(14:1(9Z)/22:6(4Z,7Z,10Z,13Z,16Z,19Z)/18:1(11Z)) (SMP0170694, PW172363)

Organism: Rattus norvegicus
Category: Metabolite Pathway / Metabolic
Propagated by homology from SMP0021162

Description
A triglyceride (TG, triacylglycerol, TAG, or triacylglyceride) is an ester derived from glycerol and three fatty acids. Triglycerides are the main constituents of body fat in humans and other animals, as well as vegetable fat. They are also present in the blood to enable the bidirectional transference of adipose fat and blood glucose from the liver, and are a major component of human skin oils. (Wikipedia) De novo biosynthesis of triglycerides is also known as the phosphatidic acid pathway, and it is mainly associated with the liver and adipose tissue. All membrane-localized enzymes are coloured dark green in the image. First, dihydroxyacetone phosphate (or glycerone phosphate) from glycolysis is used by the cytosolic enzyme glycerol-3-phosphate dehydrogenase [NAD(+)] to synthesize sn-glycerol 3-phosphate. Second, the mitochondrial outer membrane enzyme glycerol-3-phosphate acyltransferase esterifies an acyl-group to the sn-1 position of sn-glycerol 3-phosphate to form 1-acyl-sn-glycerol 3-phosphate (lysophosphatidic acid or LPA). The next three steps are localized to the endoplasmic reticulum membrane. The enzyme 1-acyl-sn-glycerol-3-phosphate acyltransferase converts LPA into phosphatidic acid (1,2-diacyl-sn-glycerol 3-phosphate) by esterifying an acyl-group to the sn-2 position of the glycerol backbone. Next, magnesium-dependent phosphatidate phosphatase catalyzes the conversion of phosphatidic acid into diacylglycerol. Last, the enzyme diacylglycerol O-acyltransferase synthesizes triacylglycerol from diacylglycerol and a fatty acyl-CoA.

Reactions among these elements
1. Dihydroxyacetone phosphate + NADH => Glycerol 3-phosphate + NAD; enzyme: Glycerol-3-phosphate dehydrogenase [NAD(+)], cytoplasmic
2. Myristoleoyl-CoA + Glycerol 3-phosphate => Coenzyme A + LysoPA(14:1(9Z)/0:0); enzyme: Glycerol-3-phosphate acyltransferase (Gpat2)
3. LysoPA(14:1(9Z)/0:0) + Docosahexaenoyl-CoA => Coenzyme A + PA(14:1(9Z)/22:6(4Z,7Z,10Z,13Z,16Z,19Z)); enzyme: 1-Acyl-sn-glycerol-3-phosphate acyltransferase
4. PA(14:1(9Z)/22:6(4Z,7Z,10Z,13Z,16Z,19Z)) + Water => DG(14:1(9Z)/22:6(4Z,7Z,10Z,13Z,16Z,19Z)/0:0) + Phosphate; enzyme: Phosphatidate phosphatase
5. DG(14:1(9Z)/22:6(4Z,7Z,10Z,13Z,16Z,19Z)/0:0) + cis-Vaccenoyl-CoA => TG(14:1(9Z)/22:6(4Z,7Z,10Z,13Z,16Z,19Z)/18:1(11Z)) + Coenzyme A; enzyme: Diacylglycerol O-acyltransferase

Proteins
Glycerol-3-phosphate dehydrogenase [NAD(+)], cytoplasmic (Gpd1, Q5I0F4)

Metabolites
cis-Vaccenoyl-CoA; Coenzyme A; DG(14:1(9Z)/22:6(4Z,7Z,10Z,13Z,16Z,19Z)/0:0); Dihydroxyacetone phosphate; Docosahexaenoyl-CoA; Glycerol 3-phosphate; Hydrogen Ion; LysoPA(14:1(9Z)/0:0); Myristoleoyl-CoA; NAD; NADH; PA(14:1(9Z)/22:6(4Z,7Z,10Z,13Z,16Z,19Z)); Phosphate; TG(14:1(9Z)/22:6(4Z,7Z,10Z,13Z,16Z,19Z)/18:1(11Z)); Water

References
PMID 15057822, PMID 22673903